# De Novo Triacylglycerol Biosynthesis TG(i-22:0/13:0/15:0) (SMP0111506, PW112549)

Organism: Bos taurus
Category: Metabolic

## Description
A triglyceride (TG, triacylglycerol, TAG, or triacylglyceride) is an ester derived from glycerol and three fatty acids. Triglycerides are the main constituents of body fat in humans and other animals, as well as vegetable fat. They are also present in the blood to enable the bidirectional transference of adipose fat and blood glucose from the liver, and are a major component of human skin oils (Wikipedia). De novo biosynthesis of triglycerides is also known as the phosphatidic acid pathway, and it is mainly associated with the liver and adipose tissue. All membrane-localized enzymes are coloured dark green in the image. First, dihydroxyacetone phosphate (or glycerone phosphate) from glycolysis is used by the cytosolic enzyme glycerol-3-phosphate dehydrogenase [NAD(+)] to synthesize sn-glycerol 3-phosphate. Second, the mitochondrial outer membrane enzyme glycerol-3-phosphate acyltransferase esterifies an acyl-group to the sn-1 position of sn-glycerol 3-phosphate to form 1-acyl-sn-glycerol 3-phosphate (lysophosphatidic acid or LPA). The next three steps are localized to the endoplasmic reticulum membrane. The enzyme 1-acyl-sn-glycerol-3-phosphate acyltransferase converts LPA into phosphatidic acid (1,2-diacyl-sn-glycerol 3-phosphate) by esterifying an acyl-group to the sn-2 position of the glycerol backbone. Next, magnesium-dependent phosphatidate phosphatase catalyzes the conversion of phosphatidic acid into diacylglycerol. Last, the enzyme diacylglycerol O-acyltransferase synthesizes triacylglycerol from diacylglycerol and a fatty acyl-CoA.

## Steps
1. NADH + Dihydroxyacetone phosphate + Hydrogen Ion => NAD + Glycerol 3-phosphate; catalysed by Glycerol-3-phosphate dehydrogenase [NAD(+)], cytoplasmic (GPD1)
2. Isodocosanoyl-CoA + Glycerol 3-phosphate => Coenzyme A + LPA(i-22:0/0:0); catalysed by Dihydroxyacetone phosphate acyltransferase (GNPAT)
3. Transport: LPA(i-22:0/0:0) [Mitochondrial Outer Membrane] => LPA(i-22:0/0:0) [Endoplasmic Reticulum Membrane]
4. LPA(i-22:0/0:0) + Tridecanoyl-CoA => Coenzyme A + PA(i-22:0/13:0); catalysed by 1-acyl-sn-glycerol-3-phosphate acyltransferase alpha (AGPAT1)
5. PA(i-22:0/13:0) + Water => DG(i-22:0/13:0/0:0) + Phosphate; catalysed by Lipin 1 (LPIN1)
6. Pentadecanoyl-CoA + DG(i-22:0/13:0/0:0) => Coenzyme A + TG(i-22:0/13:0/15:0); catalysed by Diacylglycerol O-acyltransferase 1 (DGAT1)

## Linked pathways
Glycolysis via Dihydroxyacetone phosphate

## Proteins
Glycerol-3-phosphate dehydrogenase [NAD(+)], cytoplasmic (GPD1, Q5EA88); Dihydroxyacetone phosphate acyltransferase (GNPAT, A4IF87); Lipin 1 (LPIN1, E1BPE8); Diacylglycerol O-acyltransferase 1 (DGAT1, Q8MK44); 1-acyl-sn-glycerol-3-phosphate acyltransferase alpha (AGPAT1, Q95JH2)

## Metabolites
Coenzyme A; DG(i-22:0/13:0/0:0); Dihydroxyacetone phosphate; Glycerol 3-phosphate; Hydrogen Ion; Isodocosanoyl-CoA; LPA(i-22:0/0:0); NAD; NADH; PA(i-22:0/13:0); Pentadecanoyl-CoA; Phosphate; TG(i-22:0/13:0/15:0); Tridecanoyl-CoA; Water